# Cardiolipin Biosynthesis CL(13:0/i-14:0/15:0/15:0) (SMP0197386)

Organism: Homo sapiens
Category: Metabolite Pathway / Metabolic

## Reactions among these elements
1. Dihydroxyacetone phosphate + NADH => Glycerol 3-phosphate + NAD; enzyme: Glycerol-3-phosphate dehydrogenase [NAD(+)], cytoplasmic (GPD1)

## Proteins
Glycerol-3-phosphate dehydrogenase [NAD(+)], cytoplasmic (GPD1, P21695); 1-Acyl-sn-glycerol-3-phosphate acyltransferase epsilon (AGPAT5, Q9NUQ2); Phosphatidate cytidylyltransferase 2 (CDS2, O95674); CDP-diacylglycerol--glycerol-3-phosphate 3-phosphatidyltransferase, mitochondrial (PGS1, Q32NB8); Phosphatidylglycerophosphatase and protein-tyrosine phosphatase 1 (PTPMT1, Q8WUK0); Cardiolipin synthase (CRLS1, Q9UJA2); Glycerol-3-phosphate acyltransferase

## Genes in the diagram
GPAM

## Metabolites
CDP-DG(15:0/15:0); Coenzyme A; Cytidine monophosphate; Cytidine triphosphate; Dihydroxyacetone phosphate; Glycerol 3-phosphate; Hydrogen Ion; Isotetradecanoyl-CoA; NAD; NADH; PG(16:0/16:0); Phosphate; Pyrophosphate; Tridecanoyl-CoA; Water

## Description
Cardiolipin (CL) is an important component of the inner mitochondrial membrane where it constitutes about 20% of the total lipid composition. It is essential for the optimal function of numerous enzymes that are involved in mitochondrial energy metabolism (Wikipedia). Cardiolipin biosynthesis occurs mainly in the mitochondria, but there also exists an alternative synthesis route for CDP-diacylglycerol that takes place in the endoplasmic reticulum. This second route may supplement this pathway. All membrane-localized enzymes are coloured dark green in the image. First, dihydroxyacetone phosphate (or glycerone phosphate) from glycolysis is used by the cytosolic enzyme glycerol-3-phosphate dehydrogenase [NAD(+)] to synthesize sn-glycerol 3-phosphate. Second, the mitochondrial outer membrane enzyme glycerol-3-phosphate acyltransferase esterifies an acyl-group to the sn-1 position of sn-glycerol 3-phosphate to form 1-acyl-sn-glycerol 3-phosphate (lysophosphatidic acid or LPA). Third, the enzyme 1-acyl-sn-glycerol-3-phosphate acyltransferase converts LPA into phosphatidic acid (PA or 1,2-diacyl-sn-glycerol 3-phosphate) by esterifying an acyl-group to the sn-2 position of the glycerol backbone. PA is then transferred to the inner mitochondrial membrane to continue cardiolipin synthesis. Fourth, magnesium-dependent phosphatidate cytidylyltransferase catalyzes the conversion of PA into CDP-diacylglycerol. Fifth, CDP-diacylglycerol--glycerol-3-phosphate 3-phosphatidyltransferase synthesizes phosphatidylglycerophosphate (PGP). Sixth, phosphatidylglycerophosphatase and protein-tyrosine phosphatase dephosphorylates PGP to form phosphatidylglycerol (PG). Last, cardiolipin synthase catalyzes the synthesis of cardiolipin by transferring a phosphatidyl group from a second CDP-diacylglycerol to PG. It requires a divalent metal cation cofactor.

## References
PMID 16678169, PMID 21173190, PMID 22409430, PMID 16460752, PMID 24549054, PMID 7772607, PMID 14702039, PMID 17974005